One subsystem of AGORA2 Streptococcus agalactiae CCUG 45061, a genome-scale metabolic model of Streptococcus agalactiae CCUG 45061, version 2.01: 14 reactions and 17 genes.

reaction | equation | compartment | EC | gene rule | PMID
5aizc decarboxylase | 5-amino-1-(5-phospho-D-ribosyl)imidazole-4-carboxylate + H+ → 5-amino-1-(5-phospho-D-ribosyl)imidazole + CO2 | cytosol | 4.1.1.21 | (SAG0075_RS116070 and SAG0075_RS116065) or SAG0075_RS116065 or SAG0075_RS116070 | -
5-Hydroxyisourate amidohydrolase | 5-Hydroxyisourate + H2O ⇌ 5-Hydroxy-2-oxo-4-ureido-2,5-dihydro-1H-imidazole-5-carboxylate + H+ | cytosol | - | SAG0075_RS117605 or WP_000275479.1 | -
Adenosine Deaminase | Adenosine + H2O + H+ → Inosine + Ammonium | cytosol | 3.5.4.4 | WP_000189639.1 or SAG0075_RS112815 | -
Purine-Nucleoside Phosphorylase (Inosine) | Inosine + phosphate ⇌ Hypoxanthine + alpha-D-Ribose 1-phosphate | cytosol | 2.4.2.1, 2.4.2.15 | (SAG0075_RS121890 or SAG0075_RS121900) or (deoD or WP_001866071.1 or WP_000173383.1) | -
Purine-Nucleoside Phosphorylase (Deoxyinosine) | Deoxyinosine + phosphate ⇌ 2-Deoxy-D-ribose 1-phosphate + Hypoxanthine | cytosol | 2.4.2.1, 2.4.2.4 | (SAG0075_RS121890 or SAG0075_RS121900) or (deoD or WP_001866071.1 or WP_000173383.1) | -
Purine-Nucleoside Phosphorylase (Deoxyadenosine) | 2-deoxyadenosine + phosphate ⇌ 2-Deoxy-D-ribose 1-phosphate + Adenine | cytosol | 2.4.2.1 | (SAG0075_RS121900 or SAG0075_RS121890) or (WP_001866071.1 or WP_000173383.1 or deoD) | -
Purine-Nucleoside Phosphorylase (Deoxyguanosine) | Deoxyguanosine + phosphate ⇌ 2-Deoxy-D-ribose 1-phosphate + Guanine | cytosol | 2.4.2.1, 2.4.2.4 | (SAG0075_RS121890 or SAG0075_RS121900) or (WP_001866071.1 or WP_000173383.1 or deoD) | -
Guanine Deaminase | Guanine + H2O + H+ → Ammonium + Xanthine | cytosol | 3.5.4.3 | WP_000189639.1 or SAG0075_RS112815 | -
Xanthine hydrolysis | H2O + Xanthine ⇌ 5-Ureido-4-imidazole carboxylate + H+ | cytosol | - | SAG0075_RS119465 | -
xanthine phosphoribosyltransferase | 5-Phospho-alpha-D-ribose 1-diphosphate + Xanthine → Diphosphate + Xanthosine 5-phosphate | cytosol | 2.4.2.22, 2.4.2.8 | (SAG0075_RS121335 or hpt) or (SAG0075_RS118965 or QOR44_RS05425) | -
Purine-Nucleoside Phosphorylase (Guanosine) | Guanosine + phosphate ⇌ Guanine + alpha-D-Ribose 1-phosphate | cytosol | 2.4.2.1, 2.4.2.15 | (SAG0075_RS121890 or SAG0075_RS121900) or (deoD or WP_001866071.1 or WP_000173383.1) | -
Purine nucleoside:orthophosphate ribosyltransferase | Nebularine + phosphate ⇌ Purine + alpha-D-Ribose 1-phosphate | cytosol | - | WP_001866071.1 or WP_000173383.1 or deoD | -
N-Formiminoglycine hydroxylase | N-Formimidoylglycine ⇌ 4-Imidazolone + H2O + H+ | cytosol | - | SAG0075_RS119465 | -
5-Nucleotidase (IMP) | H2O + IMP → Inosine + phosphate | cytosol | 3.1.3.5, 3.1.3.99 | SAG0075_RS116440 | -

Subsystem: Purine catabolism